Starch and sucrose metabolism in Lactobacillus casei ATCC 334
Subsystem of AGORA2 Lactobacillus casei ATCC 334, a genome-scale metabolic model of Lactobacillus casei ATCC 334, version 2.01. It holds 19 reactions and 12 genes.
Reactions are grouped by the subsystem they have in other AGORA2 strains.

reaction | equation | compartment | EC | gene rule | PMID
1,4-beta-D-Glucan glucohydrolase | cellobiose + Water → 2 D-glucose | cytoplasm | 3.2.1.21 | 321967.8.peg.459 | -
beta-glucosidase (methyl-alpha-D-glucoside) | Water + alpha-Methyl-D-glucoside ⇌ D-glucose + methanol | cytoplasm | 3.2.1.21 | 321967.8.peg.459 | -
beta-glucosidase | Water + beta-Methylglucoside ⇌ D-glucose + methanol | cytoplasm | 3.2.1.21 | 321967.8.peg.459 | -
Maltose phosphorylase | Maltose + hydrogenphosphate ⇌ beta D-Glucose 1-phosphate + D-glucose | cytoplasm | 2.4.1.8 | 321967.8.peg.941 | -
alpha,alpha-Trehalose:orthophosphate beta-D-glucosyltransferase | hydrogenphosphate + Trehalose ⇌ beta D-Glucose 1-phosphate + D-glucose | cytoplasm | 2.4.1.64 | 321967.8.peg.941 | -
Maltodextrin glucosidase (dextrin) | Dextrin + 5 Water → 6 D-glucose | cytoplasm | 3.2.1.20 | 321967.8.peg.416 or 321967.8.peg.938 | -
beta-fructofuranosidase | Water + Sucrose 6-phosphate → D-Fructose + D-Glucose 6-phosphate | cytoplasm | 3.2.1.26 | 321967.8.peg.2051 | -
Isomaltose 6-alpha-D-glucanohydrolase | Water + Isomaltose, Brachiose → 2 D-glucose | cytoplasm | 3.2.1.10 | 321967.8.peg.416 or 321967.8.peg.938 | -
maltose-6-phosphate hydrolase | Water + Maltose 6-phosphate → D-Glucose 6-phosphate + D-glucose | cytoplasm | 3.2.1.122 | 321967.8.peg.2610 or 321967.8.peg.377 | -
Maltodextrin glucosidase (maltoheptaose) | Water + maltoheptaose → D-glucose + Maltohexaose | cytoplasm | 3.2.1.1 | 321967.8.peg.416 or 321967.8.peg.938 | -
Maltodextrin glucosidase (maltohexaose) | Water + Maltohexaose → D-glucose + maltopentaose | cytoplasm | 3.2.1.1 | 321967.8.peg.416 or 321967.8.peg.938 | -
Maltodextrin glucosidase (maltopentaose) | Water + maltopentaose → D-glucose + Maltotetraose | cytoplasm | 3.2.1.1 | 321967.8.peg.416 or 321967.8.peg.938 | -
Maltodextrin glucosidase (maltotetraose) | Water + Maltotetraose → D-glucose + maltotriose | cytoplasm | 3.2.1.1 | 321967.8.peg.416 or 321967.8.peg.938 | -
Maltodextrin Glucosidase (Maltotriose) | Water + maltotriose → D-glucose + Maltose | cytoplasm | 3.2.1.20 | 321967.8.peg.416 or 321967.8.peg.938 | -
Alpha-Glucosidase | Water + Maltose → 2 D-glucose | cytoplasm | 3.2.1.20 | (321967.8.peg.414 and 321967.8.peg.416) or 321967.8.peg.938 | -
maltose O-acetyltransferase | Acetyl-CoA + Maltose ⇌ Acetyl-maltose + Coenzyme A | cytoplasm | 2.3.1.79 | 321967.8.peg.2342 | -
trehalose-6-phosphate hydrolase | Water + alpha,alpha-Trehalose 6-phosphate → D-Glucose 6-phosphate + D-glucose | cytoplasm | 3.2.1.93 | 321967.8.peg.620 | -
Glycogen phosphorylase | Glycogen + proton + hydrogenphosphate ⇌ D-Glucose 1-phosphate + glycogen(n-1) | cytoplasm | 2.4.1.1 | 321967.8.peg.1984 | -
Glycogen synthase ADPGlc | ADP alpha-D-glucoside(2-) + glycogen(n-1) ⇌ ADP + Glycogen | cytoplasm | 2.4.1.21 | 321967.8.peg.1985 | -